85963.7 (emmamglass/Bacterial_Pathogens_GENRE_Database): Biotin metabolism
Organism: Helicobacter pylori J99
7 reactions and 5 genes.
The model file names no subsystems; reactions are grouped by the subsystem or pathway that their identifiers have in BiGG, VMH, KEGG or MetaCyc, so a group may be only a fragment of its pathway.
The model names genes by KEGG entries, such as hpj:jhp_1068. These are probably homologs, not this organism's own genes.

1. Biotin:CoA ligase (AMP-forming) (rxn00792_c), EC 6.2.1.11, 6.3.4.10, 6.3.4.11
   BIOT + ATP -> Biotinyl-5-AMP + PPi  (cytosol)
   Genes: hpj:jhp_1068

2. Biotinyl-5'-AMP:apo-[carboxylase] ligase (AMP-forming) (rxn06864_c), EC 6.3.4.10, 6.3.4.11, 6.3.4.15
   Apo-[carboxylase] + Biotinyl-5-AMP <-> Holo-[carboxylase] + AMP + 2 H+  (cytosol)
   Genes: hpj:jhp_1068

3. S-Adenosyl-L-Methionine:Malonyl-Coa O-Methyltransferase (rxn16385_c), EC 2.1.1.197
   S-Adenosyl-L-methionine + Malonyl-CoA <-> Malonyl-CoA methyl ester + S-Adenosyl-homocysteine  (cytosol)
   Genes: hpj:jhp_1175

4. S-adenosyl-L-methionine:malonyl-[acyl-carrier protein] O-methyltransferase (rxn39955_c)
   S-Adenosyl-L-methionine + Malonyl-acyl-carrierprotein- <-> S-Adenosyl-homocysteine + Malonyl-CoA methyl ester  (cytosol)

5. 6-Carboxyhexanoyl-Coa:L-Alanine C-Carboxyhexanoyltransferase (Decarboxylating) (rxn02297_c), EC 2.3.1.47
   Pimeloyl-CoA + L-Alanine + H+ <-> 8-Amino-7-oxononanoate + CoA + CO2  (cytosol)
   Genes: hpj:jhp_0545

6. 7,8-diaminonanoate transaminase (rxn27779_c), EC 2.6.1.62
   8-Amino-7-oxononanoate + S-Adenosyl-L-methionine <-> 7-8-Diaminononanoate + S-Adenosyl-4-methylthio-2-oxobutanoate  (cytosol)
   Genes: hpj:jhp_0910

7. 7,8-Diaminononanoate:carbon-dioxide cyclo-ligase (rxn27785_c), EC 6.3.3.3
   ATP + CO2 + 7-8-Diaminononanoate -> Dethiobiotin + ADP + Phosphate + 3 H+  (cytosol)
   Genes: hpj:jhp_0025